Organism: Mus musculus
Category: Metabolic
Propagated by homology from PW022145

## Reactions among these elements
1. Dihydroxyacetone phosphate + NADH => Glycerol 3-phosphate + NAD; catalyst: Glycerol-3-phosphate dehydrogenase [NAD(+)], cytoplasmic (Gpd1)
2. Palmitoleyl-CoA + Glycerol 3-phosphate => Coenzyme A + LysoPA(16:1(9Z)/0:0); catalyst: Glycerol-3-phosphate acyltransferase (Gpam), glycerol-3-phosphate acyltransferase
3. LysoPA(16:1(9Z)/0:0) + Docosanoyl-CoA => Coenzyme A + PA(16:1(9Z)/22:0); catalyst: 1-Acyl-sn-glycerol-3-phosphate acyltransferase (Agpat2)
4. PA(16:1(9Z)/22:0) + Water => DG(16:1(9Z)/22:0/0:0) + Phosphate; catalyst: Phosphatidate phosphatase (Lpin1)
5. DG(16:1(9Z)/22:0/0:0) + γ-Linolenoyl-CoA => TG(16:1(9Z)/22:0/18:3(6Z,9Z,12Z)) + Coenzyme A; catalyst: Diacylglycerol O-acyltransferase

## Proteins
Glycerol-3-phosphate dehydrogenase [NAD(+)], cytoplasmic (Gpd1, P13707); Glycerol-3-phosphate dehydrogenase [NAD(+)], cytoplasmic (Gpd1, Q5DTS5); Glycerol-3-phosphate acyltransferase; 1-acyl-sn-glycerol-3-phosphate acyltransferase

## Genes in the diagram
Gpam, Agpat1, Lpin1, Dgat1

## Metabolites
Coenzyme A; DG(16:1(9Z)/22:0/0:0); Dihydroxyacetone phosphate; Docosanoyl-CoA; Glycerol 3-phosphate; Hydrogen Ion; LysoPA(16:1(9Z)/0:0); NAD; NADH; PA(16:1(9Z)/22:0); Palmitoleyl-CoA; Phosphate; TG(16:1(9Z)/22:0/18:3(6Z,9Z,12Z)); Water; γ-Linolenoyl-CoA

## Summary
A triglyceride (TG, triacylglycerol, TAG, or triacylglyceride) is an ester derived from glycerol and three fatty acids. Triglycerides are the main constituents of body fat in humans and other animals, as well as vegetable fat. They are also present in the blood to enable the bidirectional transference of adipose fat and blood glucose from the liver, and are a major component of human skin oils. (Wikipedia) De novo biosynthesis of triglycerides is also known as the phosphatidic acid pathway, and it is mainly associated with the liver and adipose tissue. All membrane-localized enzymes are coloured dark green in the image. First, dihydroxyacetone phosphate (or glycerone phosphate) from glycolysis is used by the cytosolic enzyme glycerol-3-phosphate dehydrogenase [NAD(+)] to synthesize sn-glycerol 3-phosphate. Second, the mitochondrial outer membrane enzyme glycerol-3-phosphate acyltransferase esterifies an acyl-group to the sn-1 position of sn-glycerol 3-phosphate to form 1-acyl-sn-glycerol 3-phosphate (lysophosphatidic acid or LPA). The next three steps are localized to the endoplasmic reticulum membrane. The enzyme 1-acyl-sn-glycerol-3-phosphate acyltransferase converts LPA into phosphatidic acid (1,2-diacyl-sn-glycerol 3-phosphate) by esterifying an acyl-group to the sn-2 position of the glycerol backbone. Next, magnesium-dependent phosphatidate phosphatase catalyzes the conversion of phosphatidic acid into diacylglycerol. Last, the enzyme diacylglycerol O-acyltransferase synthesizes triacylglycerol from diacylglycerol and a fatty acyl-CoA.

Pathway: De Novo Triacylglycerol Biosynthesis TG(16:1(9Z)/22:0/18:3(6Z,9Z,12Z)) (PW136981)